BiGGr 562_54940: Threonine and Lysine Metabolism
Organism: Escherichia coli (genome 562.54940)
19 reactions and 25 genes.
The model file names no subsystems; reactions are grouped by the subsystem or pathway that their identifiers have in BiGG, VMH, KEGG or MetaCyc, so a group may be only a fragment of its pathway.

1. succinyl-diaminopimelate desuccinylase, EC 3.5.1.18
   water + N-(3-carboxylatopropionyl)-LL-2,6-diaminopimelate(2-) => (2S,6S)-2,6-diaminopimelic acid dizwitterion + succinate(2-)  (cytosol)
   Genes: FKEICJCK_02455
   Rhea 22608

2. diaminopimelate epimerase, EC 5.1.1.7
   (2S,6S)-2,6-diaminopimelic acid dizwitterion <=> meso-2,6-diaminopimelic acid dizwitterion  (cytosol)
   Genes: FKEICJCK_03786
   Rhea 15393

3. diaminopimelate decarboxylase, EC 4.1.1.20
   meso-2,6-diaminopimelic acid dizwitterion + hydron => carbon dioxide + L-lysinium(1+)  (cytosol)
   Genes: FKEICJCK_02820
   Rhea 15101

4. lysine 2,3-aminomutase, EC 5.4.3.2
   L-lysinium(1+) <=> (3S)-3,6-diammoniohexanoate  (cytosol)
   Genes: FKEICJCK_04130
   Rhea 19177

5. lysine decarboxylase, EC 4.1.1.18
   hydron + L-lysinium(1+) => cadaverine(2+) + carbon dioxide  (cytosol)
   Genes: FKEICJCK_00179 or FKEICJCK_04115
   Rhea 22352

6. homoserine kinase, EC 2.7.1.39
   ATP(4-) + L-homoserine => ADP(3-) + hydron + O-phosphonato-L-homoserine(2-)  (cytosol)
   Genes: FKEICJCK_00002
   Rhea 13985

7. aspartate kinase, EC 2.7.2.4
   L-aspartate(1-) + ATP(4-) <=> 4-phosphonato-L-aspartic acid(2-) + ADP(3-)  (cytosol)
   Genes: FKEICJCK_00001 or FKEICJCK_03917 or FKEICJCK_04001
   Rhea 23776

8. aspartate-semialdehyde dehydrogenase, EC 1.2.1.11
   L-aspartic acid 4-semialdehyde + NADP(3-) + hydrogenphosphate <=> 4-phosphonato-L-aspartic acid(2-) + hydron + NADPH(4-)  (cytosol)
   Genes: FKEICJCK_03403
   Rhea 24284

9. dihydrodipicolinate reductase (NADPH), EC 1.3.1.26
   (S)-2,3-dihydrodipicolinate(2-) + hydron + NADPH(4-) => NADP(3-) + (S)-2,3,4,5-tetrahydrodipicolinate(2-)  (cytosol)
   Genes: FKEICJCK_00028

10. homoserine dehydrogenase (NADPH), EC 1.1.1.3
   L-homoserine + NADP(3-) <=> L-aspartic acid 4-semialdehyde + hydron + NADPH(4-)  (cytosol)
   Genes: FKEICJCK_03917 or FKEICJCK_00001
   Rhea 15761

11. dihydrodipicolinate synthase
   L-aspartic acid 4-semialdehyde + pyruvate => (S)-2,3-dihydrodipicolinate(2-) + 2 water + hydron  (cytosol)
   Genes: FKEICJCK_02463
   Rhea 14845

12. L-allo-threonine dehydrogenase, EC 1.1.1.381
   L-allothreonine zwitterion + NADP(3-) <=> L-2-amino-3-oxobutanoic acid + hydron + NADPH(4-)  (cytosol)
   Genes: FKEICJCK_01518
   Rhea 30055

13. L-2-amino-3-oxobutanoate decarboxylation (spontaneous), EC 1.1.1.381
   L-2-amino-3-oxobutanoic acid + hydron => ammonioacetone + carbon dioxide  (cytosol)
   Genes: none (spontaneous)
   Rhea 25653

14. aminopropanol dehydrogenase reversible, EC 1.1.1.75, 2.3.1.37
   ammonioacetone + hydron + NADH(2-) <=> (2R)-2-hydroxypropylammonium + NAD(1-)  (cytosol)
   Genes: FKEICJCK_03922
   Rhea 16517

15. tetrahydrodipicolinate succinylase, EC 2.3.1.117
   water + succinyl-CoA(5-) + (S)-2,3,4,5-tetrahydrodipicolinate(2-) => coenzyme A(4-) + L-2-succinylamino-6-oxoheptanedioate(3-)  (cytosol)
   Genes: FKEICJCK_00158
   Rhea 17325

16. succinyldiaminopimelate transaminase, EC 2.6.1.17
   2-oxoglutarate(2-) + N-(3-carboxylatopropionyl)-LL-2,6-diaminopimelate(2-) <=> L-glutamate(1-) + L-2-succinylamino-6-oxoheptanedioate(3-)  (cytosol)
   Genes: FKEICJCK_03331 or FKEICJCK_01280 or FKEICJCK_01730 or FKEICJCK_02641 or FKEICJCK_00881
   Rhea 11960

17. phospho-L-threonine phosphatase (periplasmic), EC 3.1.3
   water + O-phosphonato-L-threonine(2-) => hydrogenphosphate + L-threonine zwitterion  (periplasm)
   Genes: FKEICJCK_04036 or FKEICJCK_00358
   Rhea 30579

18. L-allo-Threonine Aldolase
   L-allothreonine zwitterion => acetaldehyde + glycine  (cytosol)
   Genes: FKEICJCK_02537 or FKEICJCK_00844
   Rhea 26209

19. Threonine aldolase, EC 4.1.2.48, 4.1.2.5
   L-threonine zwitterion => acetaldehyde + glycine  (cytosol)
   Genes: FKEICJCK_02537 or FKEICJCK_00844
   Rhea 19625